Transport, Inner Membrane in Achromobacter xylosoxidans (part 2 of 2)
Subsystem of Achromobacter xylosoxidans JMCD_G1433 (cristalzucsd/Achromobacter_xylosoxidans), a genome-scale metabolic model of Achromobacter xylosoxidans. It holds 255 reactions and 202 genes.
The model file names no subsystems; reactions are grouped by the subsystem or pathway that their identifiers have in BiGG, VMH, KEGG or MetaCyc, so a group may be only a fragment of its pathway.

reaction | equation | compartment | EC | gene rule | PMID
K2L4Aabcpp: KDO(2)-lipid IV A transport via ABC system (periplasm) | ATP [cytoplasm] + H2O [cytoplasm] + KDO(2)-lipid IV(A) [cytoplasm] -> H+ [cytoplasm] + ADP [cytoplasm] + Phosphate [cytoplasm] + KDO(2)-lipid IV(A) [periplasm] | several | - | fig|222.467.peg.7128 | -
PE141abcpp: Phosphatidylethanolamine transport via ABC system (n-C14:1, periplasm) | ATP [cytoplasm] + Phosphatidylethanolamine (ditetradec-7-enoyl, n-C14:1) [cytoplasm] + H2O [cytoplasm] -> H+ [cytoplasm] + ADP [cytoplasm] + Phosphate [cytoplasm] + Phosphatidylethanolamine (ditetradec-7-enoyl, n-C14:1) [periplasm] | several | - | fig|222.467.peg.7128 | -
PE160abcpp: Phosphatidylethanolamine transport via ABC system (n-C16:0, periplasm) | ATP [cytoplasm] + Phosphatidylethanolamine (dihexadecanoyl, n-C16:0) [cytoplasm] + H2O [cytoplasm] -> H+ [cytoplasm] + ADP [cytoplasm] + Phosphate [cytoplasm] + Phosphatidylethanolamine (dihexadecanoyl, n-C16:0) [periplasm] | several | - | fig|222.467.peg.7128 | -
PE161abcpp: Phosphatidylethanolamine transport via ABC system (n-C16:1, periplasm) | ATP [cytoplasm] + H2O [cytoplasm] + Phosphatidylethanolamine (dihexadec-9enoyl, n-C16:1) [cytoplasm] -> H+ [cytoplasm] + ADP [cytoplasm] + Phosphate [cytoplasm] + Phosphatidylethanolamine (dihexadec-9enoyl, n-C16:1) [periplasm] | several | - | fig|222.467.peg.7128 | -
PG140abcpp: Phosphatidylglycerol transport via ABC system (n-C14:0, periplasm) | ATP [cytoplasm] + H2O [cytoplasm] + Phosphatidylglycerol (ditetradecanoyl, n-C14:0) [cytoplasm] -> H+ [cytoplasm] + ADP [cytoplasm] + Phosphate [cytoplasm] + Phosphatidylglycerol (ditetradecanoyl, n-C14:0) [periplasm] | several | - | fig|222.467.peg.7128 | -
PG141abcpp: Phosphatidylglycerol transport via ABC system (n-C14:1, periplasm) | ATP [cytoplasm] + H2O [cytoplasm] + Phosphatidylglycerol (ditetradec-7-enoyl, n-C14:1) [cytoplasm] -> H+ [cytoplasm] + Phosphatidylglycerol (ditetradec-7-enoyl, n-C14:1) [periplasm] + ADP [cytoplasm] + Phosphate [cytoplasm] | several | - | fig|222.467.peg.7128 | -
PG180abcpp: Phosphatidylglycerol transport via ABC system (n-C18:0, periplasm) | ATP [cytoplasm] + Phosphatidylglycerol (dioctadecanoyl, n-C18:0) [cytoplasm] + H2O [cytoplasm] -> H+ [cytoplasm] + ADP [cytoplasm] + Phosphate [cytoplasm] + Phosphatidylglycerol (dioctadecanoyl, n-C18:0) [periplasm] | several | - | fig|222.467.peg.7128 | -
PG181abcpp: Phosphatidylglycerol transport via ABC system (n-C18:1, periplasm) | ATP [cytoplasm] + H2O [cytoplasm] + Phosphatidylglycerol (dioctadec-11-enoyl, n-C18:1) [cytoplasm] -> H+ [cytoplasm] + ADP [cytoplasm] + Phosphate [cytoplasm] + Phosphatidylglycerol (dioctadec-11-enoyl, n-C18:1) [periplasm] | several | - | fig|222.467.peg.7128 | -
PGP141abcpp: Phosphatidylglycerophosphate transport via ABC system (n-C14:1, periplasm) | Phosphatidylglycerophosphate (ditetradec-7-enoyl, n-C14:1) [cytoplasm] + ATP [cytoplasm] + H2O [cytoplasm] -> H+ [cytoplasm] + ADP [cytoplasm] + Phosphate [cytoplasm] + Phosphatidylglycerophosphate (ditetradec-7-enoyl, n-C14:1) [periplasm] | several | - | fig|222.467.peg.7128 | -
PGP160abcpp: Phosphatidylglycerophosphate transport via ABC system (n-C16:0, periplasm) | ATP [cytoplasm] + Phosphatidylglycerophosphate (dihexadecanoyl, n-C16:0) [cytoplasm] + H2O [cytoplasm] -> H+ [cytoplasm] + Phosphatidylglycerophosphate (dihexadecanoyl, n-C16:0) [periplasm] + ADP [cytoplasm] + Phosphate [cytoplasm] | several | - | fig|222.467.peg.7128 | -
PGP180abcpp: Phosphatidylglycerophosphate transport via ABC system (n-C18:0, periplasm) | ATP [cytoplasm] + H2O [cytoplasm] + Phosphatidylglycerophosphate (dioctadecanoyl, n-C18:0) [cytoplasm] -> H+ [cytoplasm] + ADP [cytoplasm] + Phosphate [cytoplasm] + Phosphatidylglycerophosphate (dioctadecanoyl, n-C18:0) [periplasm] | several | - | fig|222.467.peg.3767 | -
PA140abcpp: Phosphatidate transport via ABC system (n-C14:0, periplasm) | 1,2-ditetradecanoyl-sn-glycerol 3-phosphate [cytoplasm] + ATP [cytoplasm] + H2O [cytoplasm] -> H+ [cytoplasm] + ADP [cytoplasm] + Phosphate [cytoplasm] + 1,2-ditetradecanoyl-sn-glycerol 3-phosphate [periplasm] | several | - | fig|222.467.peg.7128 | -
PG120abcpp: Phosphatidylglycerol transport via ABC system (n-C12:0, periplasm) | Phosphatidylglycerol (didodecanoyl, n-C12:0) [cytoplasm] + ATP [cytoplasm] + H2O [cytoplasm] -> H+ [cytoplasm] + ADP [cytoplasm] + Phosphate [cytoplasm] + Phosphatidylglycerol (didodecanoyl, n-C12:0) [periplasm] | several | - | fig|222.467.peg.7128 | -
PE140abcpp: Phosphatidylethanolamine transport via ABC system (n-C14:0, periplasm) | ATP [cytoplasm] + H2O [cytoplasm] + Phosphatidylethanolamine (ditetradecanoyl, n-C14:0) [cytoplasm] -> H+ [cytoplasm] + Phosphatidylethanolamine (ditetradecanoyl, n-C14:0) [periplasm] + ADP [cytoplasm] + Phosphate [cytoplasm] | several | - | fig|222.467.peg.7128 | -
PA141abcpp: Phosphatidate transport via ABC system (n-C14:1, periplasm) | 1,2-ditetradec-7-enoyl-sn-glycerol 3-phosphate [cytoplasm] + ATP [cytoplasm] + H2O [cytoplasm] -> H+ [cytoplasm] + ADP [cytoplasm] + Phosphate [cytoplasm] + 1,2-ditetradec-7-enoyl-sn-glycerol 3-phosphate [periplasm] | several | - | fig|222.467.peg.7128 | -
PA161abcpp: Phosphatidate transport via ABC system (n-C16:1, periplasm) | ATP [cytoplasm] + 1,2-dihexadec-9-enoyl-sn-glycerol 3-phosphate [cytoplasm] + H2O [cytoplasm] -> H+ [cytoplasm] + ADP [cytoplasm] + Phosphate [cytoplasm] + 1,2-dihexadec-9-enoyl-sn-glycerol 3-phosphate [periplasm] | several | - | fig|222.467.peg.7128 | -
PA180abcpp: Phosphatidate transport via ABC system (n-C18:0, periplasm) | ATP [cytoplasm] + H2O [cytoplasm] + 1,2-dioctadecanoyl-sn-glycerol 3-phosphate [cytoplasm] -> H+ [cytoplasm] + ADP [cytoplasm] + Phosphate [cytoplasm] + 1,2-dioctadecanoyl-sn-glycerol 3-phosphate [periplasm] | several | - | fig|222.467.peg.7128 | -
PE120abcpp: Phosphatidylethanolamine transport via ABC system (n-C12:0, periplasm) | ATP [cytoplasm] + Phosphatidylethanolamine (didodecanoyl, n-C12:0) [cytoplasm] + H2O [cytoplasm] -> H+ [cytoplasm] + Phosphatidylethanolamine (didodecanoyl, n-C12:0) [periplasm] + ADP [cytoplasm] + Phosphate [cytoplasm] | several | - | fig|222.467.peg.7128 | -
PE180abcpp: Phosphatidylethanolamine transport via ABC system (n-C18:0, periplasm) | ATP [cytoplasm] + H2O [cytoplasm] + Phosphatidylethanolamine (dioctadecanoyl, n-C18:0) [cytoplasm] -> H+ [cytoplasm] + ADP [cytoplasm] + Phosphate [cytoplasm] + Phosphatidylethanolamine (dioctadecanoyl, n-C18:0) [periplasm] | several | - | fig|222.467.peg.7128 | -
TDSR1: Thiol:disulfide reductase (DsbC) | Fused thiol:disulfide interchange protein (reduced) [cytoplasm] + Protein disulfide isomerase II (oxidized) [periplasm] -> Fused thiol:disulfide interchange protein (oxidized) [cytoplasm] + Protein disulfide isomerase II (reduced) [periplasm] | several | - | fig|222.467.peg.5300 | -
PE181abcpp: Phosphatidylethanolamine transport via ABC system (n-C18:1, periplasm) | ATP [cytoplasm] + Phosphatidylethanolamine (dioctadec-11-enoyl, n-C18:1) [cytoplasm] + H2O [cytoplasm] -> H+ [cytoplasm] + ADP [cytoplasm] + Phosphate [cytoplasm] + Phosphatidylethanolamine (dioctadec-11-enoyl, n-C18:1) [periplasm] | several | - | fig|222.467.peg.7128 | -
TDSR2: Thiol:disulfide reductase (DsbG) | Fused thiol:disulfide interchange protein (reduced) [cytoplasm] + Periplasmic disulfide isomerase/thiol-disulphide oxidase (oxidized) [periplasm] -> Fused thiol:disulfide interchange protein (oxidized) [cytoplasm] + Periplasmic disulfide isomerase/thiol-disulphide oxidase (reduced) [periplasm] | several | - | fig|222.467.peg.3644 or fig|222.467.peg.4696 | -
5DGLCNt2rpp: 5-Dehydro-D-gluconate transport via proton symport, reversible (periplasm) | H+ [periplasm] + 5-Dehydro-D-gluconate [periplasm] <-> H+ [cytoplasm] + 5-Dehydro-D-gluconate [cytoplasm] | several | - | fig|222.467.peg.5051 | -
GALCTNt2pp: D-galactonate transport via proton symport (periplasm) | H+ [periplasm] + D-Galactonate [periplasm] -> H+ [cytoplasm] + D-Galactonate [cytoplasm] | several | - | fig|222.467.peg.4151 | -
ALAt4pp: L-alanine transport in via sodium symport (periplasm) | Sodium [periplasm] + L-Alanine [periplasm] -> L-Alanine [cytoplasm] + Sodium [cytoplasm] | several | - | - | -
PPAt4pp: Na+/Propionate symporter (periplasm) | Sodium [periplasm] + Propionate (n-C3:0) [periplasm] -> Propionate (n-C3:0) [cytoplasm] + Sodium [cytoplasm] | several | - | fig|222.467.peg.2018 | -
OROTt2_2pp: Orotate transport via proton symport (2 H) (periplasm) | 2 H+ [periplasm] + Orotate [periplasm] -> 2 H+ [cytoplasm] + Orotate [cytoplasm] | several | - | fig|222.467.peg.3604 | -
MALDt2_2pp: D-Malate transport via proton symport (2 H) (periplasm) | 2 H+ [periplasm] + D-Malate [periplasm] -> 2 H+ [cytoplasm] + D-Malate [cytoplasm] | several | - | fig|222.467.peg.7139 | -
FRULYSt2pp: Fructoselysine transport via proton symport (periplasm) | H+ [periplasm] + Fructoselysine [periplasm] -> H+ [cytoplasm] + Fructoselysine [cytoplasm] | several | - | fig|222.467.peg.638 | -
PSCLYSt2pp: Psicoselysine transport via proton symport (periplasm) | H+ [periplasm] + Psicoselysine [periplasm] -> H+ [cytoplasm] + Psicoselysine [cytoplasm] | several | - | fig|222.467.peg.638 | -
GALCTNLt2pp: L-galactonate transport via proton symport (periplasm) | H+ [periplasm] + L-Galactonate [periplasm] -> H+ [cytoplasm] + L-Galactonate [cytoplasm] | several | - | fig|222.467.peg.4151 | -
MEOHtrpp: Methanol reversible transport via diffusion (periplasm) | Methanol [periplasm] <-> Methanol [cytoplasm] | several | - | none (spontaneous) | -
ETOHtrpp: Ethanol reversible transport via diffusion (periplasm) | Ethanol [periplasm] <-> Ethanol [cytoplasm] | several | - | none (spontaneous) | -
2DGLCptspp: 2-Deoxy-D-glucose transport via PEP:Pyr PTS (periplasm) | Phosphoenolpyruvate [cytoplasm] + 2 Deoxy D glucose [periplasm] -> 2 Deoxy D glucose 6 phosphate [cytoplasm] + Pyruvate [cytoplasm] | several | - | fig|222.467.peg.7426 | -
ARBTptspp: Arbutin transport via PEP:Pyr PTS (periplasm) | Phosphoenolpyruvate [cytoplasm] + Arbutin [periplasm] -> Arbutin 6-phosphate [cytoplasm] + Pyruvate [cytoplasm] | several | - | fig|222.467.peg.7426 | -
DMSOtpp: Dimethyl sulfoxide transport via diffusion (periplasm) | Dimethyl sulfoxide [periplasm] <-> Dimethyl sulfoxide [cytoplasm] | several | - | none (spontaneous) | -
PYDXtpp: Pyridoxal import | Pyridoxal [periplasm] -> Pyridoxal [cytoplasm] | several | - | - | -
23DOGULNt4pp: Na+/ 2,3-Dioxo-L-gulonate symport (periplasm) | Sodium [periplasm] + 2,3-Dioxo-L-gulonate [periplasm] -> 2,3-Dioxo-L-gulonate [cytoplasm] + Sodium [cytoplasm] | several | - | fig|222.467.peg.7396 and fig|222.467.peg.7395 | -
CHTBSptspp: Chitobiose transport via PEP:Pyr PTS (periplasm) | N,N'-diacetylchitobiose [periplasm] + Phosphoenolpyruvate [cytoplasm] -> Diacetylchitobiose-6-phosphate [cytoplasm] + Pyruvate [cytoplasm] | several | - | fig|222.467.peg.7426 and fig|222.467.peg.3518 | -
Ftpp: F- efflux transport | Fluoride [cytoplasm] -> Fluoride [periplasm] | several | - | fig|222.467.peg.7372 | -
TRPtipp: L-tryptophan transport out (periplasm) | L-Tryptophan [cytoplasm] -> L-Tryptophan [periplasm] | several | - | fig|222.467.peg.7043 | -
TYRtipp: L-tyrosine transport out (periplasm) | L-Tyrosine [cytoplasm] -> L-Tyrosine [periplasm] | several | - | fig|222.467.peg.7043 | -
PHEtipp: L-phenylalanine transport out (periplasm) | L-Phenylalanine [cytoplasm] -> L-Phenylalanine [periplasm] | several | - | fig|222.467.peg.7043 | -
QUIN2tpp: Quinate transport (periplasm) | Quinate [periplasm] <-> Quinate [cytoplasm] | several | - | - | -
GLYC2Pabcpp: Sn-Glycerol 2-phosphate transport via ABC system (periplasm) | ATP [cytoplasm] + Glycerol 2-phosphate [periplasm] + H2O [cytoplasm] -> H+ [cytoplasm] + ADP [cytoplasm] + Phosphate [cytoplasm] + Glycerol 2-phosphate [cytoplasm] | several | - | fig|222.467.peg.700 and fig|222.467.peg.697 and fig|222.467.peg.698 and fig|222.467.peg.699 | -
CYSItpp: Cystine efflux transport | L Cystine [cytoplasm] -> L Cystine [periplasm] | several | - | fig|222.467.peg.6590 | -
AI2abcpp: Autoinducer-2 ABC transporter | (2R,4S)-2-methyl-2,3,3,4-tetrahydroxytetrahydrofuran [periplasm] + ATP [cytoplasm] + H2O [cytoplasm] -> H+ [cytoplasm] + (2R,4S)-2-methyl-2,3,3,4-tetrahydroxytetrahydrofuran [cytoplasm] + ADP [cytoplasm] + Phosphate [cytoplasm] | several | - | fig|222.467.peg.2986 | -
4HBZt3pp: 4-hydroxybenzoate transport out via antiporter | H+ [periplasm] + 4-Hydroxybenzoate [cytoplasm] -> H+ [cytoplasm] + 4-Hydroxybenzoate [periplasm] | several | - | fig|222.467.peg.1220 | -
GSNt3pp: Guanosine transport out via proton antiport (periplasm) | H+ [periplasm] + Guanosine [cytoplasm] -> H+ [cytoplasm] + Guanosine [periplasm] | several | - | fig|222.467.peg.158 | -
ILEt2rpp: L-isoleucine reversible transport via proton symport (periplasm) | H+ [periplasm] + L-Isoleucine [periplasm] -> H+ [cytoplasm] + L-Isoleucine [cytoplasm] | several | - | - | -
METGLCURt2pp: 1-O-methyl-Beta-D-glucuronate transport via proton symport (periplasm) | H+ [periplasm] + 1-O-methyl-Beta-D-glucuronate [periplasm] -> 1-O-methyl-Beta-D-glucuronate [cytoplasm] + H+ [cytoplasm] | several | - | - | -
CUt2pp: Copper transport out via permease (no H+) | Cu+ [cytoplasm] -> Cu+ [periplasm] | several | - | fig|222.467.peg.207 or fig|222.467.peg.3041 or fig|222.467.peg.5060 or fig|222.467.peg.3041 or fig|222.467.peg.2399 or fig|222.467.peg.2399 | -
URATEtpp: Uric acid transporter | H+ [periplasm] + Urate [periplasm] -> H+ [cytoplasm] + Urate [cytoplasm] | several | - | fig|222.467.peg.3125 or fig|222.467.peg.4159 | -
MEPNabcpp: Methylpshophonic acid abc transporter | Methylphosphonic acid [periplasm] + ATP [cytoplasm] + H2O [cytoplasm] -> H+ [cytoplasm] + Methylphosphonic acid [cytoplasm] + ADP [cytoplasm] + Phosphate [cytoplasm] | several | - | fig|222.467.peg.3238 and fig|222.467.peg.3242 and (fig|222.467.peg.3241 or fig|222.467.peg.3241) | -
VALt2rpp: L-valine reversible transport via proton symport (periplasm) | L-Valine [periplasm] + H+ [periplasm] -> H+ [cytoplasm] + L-Valine [cytoplasm] | several | - | - | -
12PPDStpp: (S)-Propane-1,2-diol facilitated transport (periplasm) | (S)-Propane-1,2-diol [periplasm] <-> (S)-Propane-1,2-diol [cytoplasm] | several | - | - | -
FUMt2_3pp: Fumarate transport via proton symport (3 H) (periplasm) | Fumarate [periplasm] + 3 H+ [periplasm] -> 3 H+ [cytoplasm] + Fumarate [cytoplasm] | several | - | - | -
ALLTNt2rpp: Allantoin transport in via proton symport (periplasm) | H+ [periplasm] + Allantoin [periplasm] <-> H+ [cytoplasm] + Allantoin [cytoplasm] | several | - | fig|222.467.peg.1723 | -
2AGPA141tipp: 2-Acyl-sn-glycero-3-phosphatidate (n-C14:1) transporter via facilitated diffusion (periplasm) | 2-tetradec-7-enoyl-sn-glycerol 3-phosphate [periplasm] -> 2-tetradec-7-enoyl-sn-glycerol 3-phosphate [cytoplasm] | several | - | fig|222.467.peg.6478 | -
2AGPA180tipp: 2-Acyl-sn-glycero-3-phosphatidate (n-C18:0) transporter via facilitated diffusion (periplasm) | 2-octadecanoyl-sn-glycerol 3-phosphate [periplasm] -> 2-octadecanoyl-sn-glycerol 3-phosphate [cytoplasm] | several | - | fig|222.467.peg.6478 | -
2AGPA160tipp: 2-Acyl-sn-glycero-3-phosphatidate (n-C16:0) transporter via facilitated diffusion (periplasm) | 2-hexadecanoyl-sn-glycerol 3-phosphate [periplasm] -> 2-hexadecanoyl-sn-glycerol 3-phosphate [cytoplasm] | several | - | fig|222.467.peg.6478 | -
2AGPA140tipp: 2-Acyl-sn-glycero-3-phosphatidate (n-C14:0) transporter via facilitated diffusion (periplasm) | 2-tetradecanoyl-sn-glycerol 3-phosphate [periplasm] -> 2-tetradecanoyl-sn-glycerol 3-phosphate [cytoplasm] | several | - | fig|222.467.peg.6478 | -
2AGPE181tipp: 2-Acyl-sn-glycero-3-phosphoethanolamine (n-C18:1) transporter via facilitated diffusion (periplasm) | 2-Acyl-sn-glycero-3-phosphoethanolamine (n-C18:1) [periplasm] -> 2-Acyl-sn-glycero-3-phosphoethanolamine (n-C18:1) [cytoplasm] | several | - | fig|222.467.peg.6478 | -
2AGPG120tipp: 2-Acyl-sn-glycero-3-phosphoglycerol (n-C12:0) transporter via facilitated diffusion (periplasm) | 2-Acyl-sn-glycero-3-phosphoglycerol (n-C12:0) [periplasm] -> 2-Acyl-sn-glycero-3-phosphoglycerol (n-C12:0) [cytoplasm] | several | - | fig|222.467.peg.6478 | -
2AGPA181tipp: 2-Acyl-sn-glycero-3-phosphatidate (n-C18:1) transporter via facilitated diffusion (periplasm) | 2-octadec-11-enoyl-sn-glycerol 3-phosphate [periplasm] -> 2-octadec-11-enoyl-sn-glycerol 3-phosphate [cytoplasm] | several | - | fig|222.467.peg.6478 | -
2AGPA161tipp: 2-Acyl-sn-glycero-3-phosphatidate (n-C16:1) transporter via facilitated diffusion (periplasm) | 2-hexadec-9-enoyl-sn-glycerol 3-phosphate [periplasm] -> 2-hexadec-9-enoyl-sn-glycerol 3-phosphate [cytoplasm] | several | - | fig|222.467.peg.6478 | -
2AGPE161tipp: 2-Acyl-sn-glycero-3-phosphoethanolamine (n-C16:1) transporter via facilitated diffusion (periplasm) | 2-Acyl-sn-glycero-3-phosphoethanolamine (n-C16:1) [periplasm] -> 2-Acyl-sn-glycero-3-phosphoethanolamine (n-C16:1) [cytoplasm] | several | - | fig|222.467.peg.6478 | -
2AGPE141tipp: 2-Acyl-sn-glycero-3-phosphoethanolamine (n-C14:1) transporter via facilitated diffusion (periplasm) | 2-Acyl-sn-glycero-3-phosphoethanolamine (n-C14:1) [periplasm] -> 2-Acyl-sn-glycero-3-phosphoethanolamine (n-C14:1) [cytoplasm] | several | - | fig|222.467.peg.6478 | -
2AGPE180tipp: 2-Acyl-sn-glycero-3-phosphoethanolamine (n-C18:0) transporter via facilitated diffusion (periplasm) | 2-Acyl-sn-glycero-3-phosphoethanolamine (n-C18:0) [periplasm] -> 2-Acyl-sn-glycero-3-phosphoethanolamine (n-C18:0) [cytoplasm] | several | - | fig|222.467.peg.6478 | -
2AGPE160tipp: 2-Acyl-sn-glycero-3-phosphoethanolamine (n-C16:0) transporter via facilitated diffusion (periplasm) | 2-Acyl-sn-glycero-3-phosphoethanolamine (n-C16:0) [periplasm] -> 2-Acyl-sn-glycero-3-phosphoethanolamine (n-C16:0) [cytoplasm] | several | - | fig|222.467.peg.6478 | -
2AGPE140tipp: 2-Acyl-sn-glycero-3-phosphoethanolamine (n-C14:0) transporter via facilitated diffusion (periplasm) | 2-Acyl-sn-glycero-3-phosphoethanolamine (n-C14:0) [periplasm] -> 2-Acyl-sn-glycero-3-phosphoethanolamine (n-C14:0) [cytoplasm] | several | - | fig|222.467.peg.6478 | -
2AGPG160tipp: 2-Acyl-sn-glycero-3-phosphoglycerol (n-C16:0) transporter via facilitated diffusion (periplasm) | 2-Acyl-sn-glycero-3-phosphoglycerol (n-C16:0) [periplasm] -> 2-Acyl-sn-glycero-3-phosphoglycerol (n-C16:0) [cytoplasm] | several | - | fig|222.467.peg.6478 | -
2AGPG140tipp: 2-Acyl-sn-glycero-3-phosphoglycerol (n-C14:0) transporter via facilitated diffusion (periplasm) | 2-Acyl-sn-glycero-3-phosphoglycerol (n-C14:0) [periplasm] -> 2-Acyl-sn-glycero-3-phosphoglycerol (n-C14:0) [cytoplasm] | several | - | fig|222.467.peg.6478 | -
2AGPG181tipp: 2-Acyl-sn-glycero-3-phosphoglycerol (n-C18:1) transporter via facilitated diffusion (periplasm) | 2-Acyl-sn-glycero-3-phosphoglycerol (n-C18:1) [periplasm] -> 2-Acyl-sn-glycero-3-phosphoglycerol (n-C18:1) [cytoplasm] | several | - | fig|222.467.peg.6478 | -
2AGPG161tipp: 2-Acyl-sn-glycero-3-phosphoglycerol (n-C16:1) transporter via facilitated diffusion (periplasm) | 2-Acyl-sn-glycero-3-phosphoglycerol (n-C16:1) [periplasm] -> 2-Acyl-sn-glycero-3-phosphoglycerol (n-C16:1) [cytoplasm] | several | - | fig|222.467.peg.6478 | -
2AGPG141tipp: 2-Acyl-sn-glycero-3-phosphoglycerol (n-C14:1) transporter via facilitated diffusion (periplasm) | 2-Acyl-sn-glycero-3-phosphoglycerol (n-C14:1) [periplasm] -> 2-Acyl-sn-glycero-3-phosphoglycerol (n-C14:1) [cytoplasm] | several | - | fig|222.467.peg.6478 | -
2AGPG180tipp: 2-Acyl-sn-glycero-3-phosphoglycerol (n-C18:0) transporter via facilitated diffusion (periplasm) | 2-Acyl-sn-glycero-3-phosphoglycerol (n-C18:0) [periplasm] -> 2-Acyl-sn-glycero-3-phosphoglycerol (n-C18:0) [cytoplasm] | several | - | fig|222.467.peg.6478 | -
2AGPA120tipp: 2-Acyl-sn-glycero-3-phosphatidate (n-C12:0) transporter via facilitated diffusion (periplasm) | 2-dodecanoyl-sn-glycerol 3-phosphate [periplasm] -> 2-dodecanoyl-sn-glycerol 3-phosphate [cytoplasm] | several | - | fig|222.467.peg.6478 | -
2AGPE120tipp: 2-Acyl-sn-glycero-3-phosphoethanolamine (n-C12:0) transporter via facilitated diffusion (periplasm) | 2-Acyl-sn-glycero-3-phosphoethanolamine (n-C12:0) [periplasm] -> 2-Acyl-sn-glycero-3-phosphoethanolamine (n-C12:0) [cytoplasm] | several | - | fig|222.467.peg.6478 | -
MNt2pp: Manganese (Mn+2) transport in via proton symport (periplasm) | H+ [periplasm] + Manganese [periplasm] -> H+ [cytoplasm] + Manganese [cytoplasm] | several | - | fig|222.467.peg.2004 | -
HPPPNt2rpp: 3-(3-hydroxyphenyl)propionate transport via proton symport, reversible (periplasm) | H+ [periplasm] + 3-(3-hydroxy-phenyl)propionate [periplasm] <-> H+ [cytoplasm] + 3-(3-hydroxy-phenyl)propionate [cytoplasm] | several | - | fig|222.467.peg.3106 | -
PPPNt2rpp: 3-phenylpropionate transport via proton symport, reversible (periplasm) | Phenylpropanoate [periplasm] + H+ [periplasm] <-> H+ [cytoplasm] + Phenylpropanoate [cytoplasm] | several | - | fig|222.467.peg.1162 | -
HCINNMt2rpp: 3-hydroxycinnamic acid transport via proton symport, reversible (periplasm) | H+ [periplasm] + 3-hydroxycinnamic acid [periplasm] <-> H+ [cytoplasm] + 3-hydroxycinnamic acid [cytoplasm] | several | - | fig|222.467.peg.3106 | -
ETHSO3abcpp: Ethanesulfonate transport via ABC system (periplasm) | ATP [cytoplasm] + H2O [cytoplasm] + Ethanesulfonate [periplasm] -> H+ [cytoplasm] + ADP [cytoplasm] + Phosphate [cytoplasm] + Ethanesulfonate [cytoplasm] | several | - | fig|222.467.peg.5248 and fig|222.467.peg.5243 and fig|222.467.peg.5241 | -
CYNTt2pp: Cyanate transport via proton symport (periplasm) | H+ [periplasm] + Cyanate [periplasm] -> H+ [cytoplasm] + Cyanate [cytoplasm] | several | - | fig|222.467.peg.3524 | -
THMabcpp: Thiamine transport via ABC system (periplasm) | ATP [cytoplasm] + H2O [cytoplasm] + Thiamin [periplasm] -> H+ [cytoplasm] + ADP [cytoplasm] + Phosphate [cytoplasm] + Thiamin [cytoplasm] | several | - | fig|222.467.peg.4875 | -
XTSNt2rpp: Xanthosine transport via proton symport (periplasm) | H+ [periplasm] + Xanthosine [periplasm] <-> H+ [cytoplasm] + Xanthosine [cytoplasm] | several | - | fig|222.467.peg.4898 | -
ALAALAabcpp: D-alanyl-D-alanine (DalaDala) transport via ABC system (periplasm) | D-Alanyl-D-alanine [periplasm] + ATP [cytoplasm] + H2O [cytoplasm] -> H+ [cytoplasm] + ADP [cytoplasm] + Phosphate [cytoplasm] + D-Alanyl-D-alanine [cytoplasm] | several | - | - | -
DALAt2pp: D-alanine transport in via proton symport (periplasm) | H+ [periplasm] + D-Alanine [periplasm] -> H+ [cytoplasm] + D-Alanine [cytoplasm] | several | - | - | -
THRabcpp: L-threonine transport via ABC system (periplasm) | ATP [cytoplasm] + L-Threonine [periplasm] + H2O [cytoplasm] -> L-Threonine [cytoplasm] + H+ [cytoplasm] + ADP [cytoplasm] + Phosphate [cytoplasm] | several | - | (fig|222.467.peg.6959 or fig|222.467.peg.710 or fig|222.467.peg.709 or fig|222.467.peg.594 or fig|222.467.peg.2012 or fig|222.467.peg.4238 or fig|222.467.peg.4284) and (fig|222.467.peg.708 or fig|222.467.peg.592 or fig|222.467.peg.2013 or fig|222.467.peg.3004 or fig|222.467.peg.4237 or fig|222.467.peg.4283) and (fig|222.467.peg.707 or fig|222.467.peg.2014 or fig|222.467.peg.4236) and (fig|222.467.peg.706 or fig|222.467.peg.2016 or fig|222.467.peg.4235) and (fig|222.467.peg.705 or fig|222.467.peg.690) | -
THRt2pp: L-threonine efflux transport via proton antiport (periplasm) | L-Threonine [cytoplasm] + H+ [periplasm] -> H+ [cytoplasm] + L-Threonine [periplasm] | several | - | fig|222.467.peg.4318 | -
THRt4pp: L-threonine  via sodium symport (periplasm) | Sodium [periplasm] + L-Threonine [periplasm] -> L-Threonine [cytoplasm] + Sodium [cytoplasm] | several | - | fig|222.467.peg.873 | -
THRt2rpp: L-threonine reversible transport via proton symport (periplasm) | H+ [periplasm] + L-Threonine [periplasm] -> L-Threonine [cytoplasm] + H+ [cytoplasm] | several | - | fig|222.467.peg.168 or fig|222.467.peg.367 | -
ARGabcpp: L-arginine transport via ABC system (periplasm) | ATP [cytoplasm] + H2O [cytoplasm] + L-Arginine [periplasm] -> H+ [cytoplasm] + L-Arginine [cytoplasm] + ADP [cytoplasm] + Phosphate [cytoplasm] | several | 3.6.3.21 | (fig|222.467.peg.426 and fig|222.467.peg.3439 and fig|222.467.peg.3438) or (fig|222.467.peg.1997 and fig|222.467.peg.3439 and fig|222.467.peg.1012 and fig|222.467.peg.426 and fig|222.467.peg.1011) | -
ARGAGMt7pp: Arginine/agmatine antiport (periplasm) | Agmatine [cytoplasm] + L-Arginine [periplasm] <-> L-Arginine [cytoplasm] + Agmatine [periplasm] | several | - | fig|222.467.peg.6004 | -
ARGt3pp: L-arginine transport out via proton antiport (cytoplasm to periplasm) | L-Arginine [cytoplasm] + H+ [periplasm] -> H+ [cytoplasm] + L-Arginine [periplasm] | several | - | fig|222.467.peg.3085 or fig|222.467.peg.4468 | -
CHLabcpp: Choline transport via ABC system (periplasm) | ATP [cytoplasm] + Choline [periplasm] + H2O [cytoplasm] -> H+ [cytoplasm] + Choline [cytoplasm] + ADP [cytoplasm] + Phosphate [cytoplasm] | several | - | fig|222.467.peg.2995 and fig|222.467.peg.2994 and fig|222.467.peg.2993 | -
CHLt3pp: Choline transport via proton antiport (periplasm) | H+ [periplasm] + Choline [cytoplasm] -> H+ [cytoplasm] + Choline [periplasm] | several | - | fig|222.467.peg.6227 | -
CHLt2pp: Choline transport via proton symport (periplasm) | H+ [periplasm] + Choline [periplasm] -> H+ [cytoplasm] + Choline [cytoplasm] | several | - | fig|222.467.peg.6418 | -
CYSabcpp: L-cysteine uptake via ABC system (periplasm) | ATP [cytoplasm] + L-Cysteine [periplasm] + H2O [cytoplasm] -> H+ [cytoplasm] + ADP [cytoplasm] + Phosphate [cytoplasm] + L-Cysteine [cytoplasm] | several | 3.6.3.21 | fig|222.467.peg.7222 and fig|222.467.peg.3438 and fig|222.467.peg.3439 | -
CYSabc2pp: L-cysteine export via ABC system (cytoplasm to periplasm) | L-Cysteine [cytoplasm] + ATP [cytoplasm] + H2O [cytoplasm] -> H+ [cytoplasm] + ADP [cytoplasm] + Phosphate [cytoplasm] + L-Cysteine [periplasm] | several | 3.6.3.21 | fig|222.467.peg.150 and fig|222.467.peg.4418 | -
CYStpp: L-cysteine export via facilitated transport | L-Cysteine [cytoplasm] -> L-Cysteine [periplasm] | several | - | fig|222.467.peg.4849 or fig|222.467.peg.4468 or fig|222.467.peg.4956 or fig|222.467.peg.4990 or fig|222.467.peg.5025 or fig|222.467.peg.5789 or fig|222.467.peg.7554 or fig|222.467.peg.2235 or fig|222.467.peg.2772 or fig|222.467.peg.4314 or fig|222.467.peg.4386 or fig|222.467.peg.4386 | -
FORtppi: Formate transport via diffusion (cytoplasm to periplasm) | Formate [cytoplasm] -> Formate [periplasm] | several | - | - | -
FORt2pp: Formate transport via proton symport (uptake only, periplasm) | H+ [periplasm] + Formate [periplasm] -> H+ [cytoplasm] + Formate [cytoplasm] | several | - | fig|222.467.peg.3356 | -
LEUabcpp: L-leucine transport via ABC system (periplasm) | ATP [cytoplasm] + H2O [cytoplasm] + L-Leucine [periplasm] -> H+ [cytoplasm] + ADP [cytoplasm] + Phosphate [cytoplasm] + L-Leucine [cytoplasm] | several | - | (fig|222.467.peg.6959 or fig|222.467.peg.710 or fig|222.467.peg.709 or fig|222.467.peg.594 or fig|222.467.peg.2012 or fig|222.467.peg.4238 or fig|222.467.peg.4284) and (fig|222.467.peg.708 or fig|222.467.peg.592 or fig|222.467.peg.2013 or fig|222.467.peg.3004 or fig|222.467.peg.4237 or fig|222.467.peg.4283) and (fig|222.467.peg.707 or fig|222.467.peg.2014 or fig|222.467.peg.4236) and (fig|222.467.peg.706 or fig|222.467.peg.2016 or fig|222.467.peg.4235) and (fig|222.467.peg.705 or fig|222.467.peg.690) | -
LEUt3pp: L-leucine transport out via proton antiport (periplasm) | H+ [periplasm] + L-Leucine [cytoplasm] -> H+ [cytoplasm] + L-Leucine [periplasm] | several | - | fig|222.467.peg.2772 | -
METabcpp: L-methionine transport via ABC system (periplasm) | ATP [cytoplasm] + L-Methionine [periplasm] + H2O [cytoplasm] -> H+ [cytoplasm] + ADP [cytoplasm] + L-Methionine [cytoplasm] + Phosphate [cytoplasm] | several | - | ((fig|222.467.peg.5238 or fig|222.467.peg.5247 or fig|222.467.peg.5891 or fig|222.467.peg.731 or fig|222.467.peg.2205 or fig|222.467.peg.4305 or fig|222.467.peg.4448) and (fig|222.467.peg.5245 or fig|222.467.peg.5889)) or fig|222.467.peg.5246 or fig|222.467.peg.5890 or fig|222.467.peg.2203 | -
METt3pp: L-methionine tranport out via proton antiport (periplasm) | H+ [periplasm] + L-Methionine [cytoplasm] -> H+ [cytoplasm] + L-Methionine [periplasm] | several | - | fig|222.467.peg.2772 | -
SERt4pp: L-serine via sodium symport (periplasm) | Sodium [periplasm] + L-Serine [periplasm] -> L-Serine [cytoplasm] + Sodium [cytoplasm] | several | - | - | -
SERtpp: L-serine export via facilitated transport | L-Serine [cytoplasm] -> L-Serine [periplasm] | several | - | fig|222.467.peg.4849 | -
SERt2rpp: L-serine reversible transport via proton symport (periplasm) | H+ [periplasm] + L-Serine [periplasm] -> H+ [cytoplasm] + L-Serine [cytoplasm] | several | - | - | -
GLYBabcpp: Glycine betaine transport via ABC system (periplasm) | ATP [cytoplasm] + H2O [cytoplasm] + Glycine betaine [periplasm] -> H+ [cytoplasm] + Glycine betaine [cytoplasm] + ADP [cytoplasm] + Phosphate [cytoplasm] | several | - | fig|222.467.peg.2994 | -
GLYBt3pp: Glycine betaine transport via proton antiport (periplasm) | Glycine betaine [cytoplasm] + H+ [periplasm] -> H+ [cytoplasm] + Glycine betaine [periplasm] | several | - | fig|222.467.peg.2994 | -
GLYBt2pp: Glycine betaine transport via proton symport (periplasm) | H+ [periplasm] + Glycine betaine [periplasm] -> H+ [cytoplasm] + Glycine betaine [cytoplasm] | several | - | fig|222.467.peg.6418 | -
LYSabcpp: L-lysine transport via ABC system (periplasm) | ATP [cytoplasm] + H2O [cytoplasm] + L-Lysine [periplasm] -> H+ [cytoplasm] + ADP [cytoplasm] + Phosphate [cytoplasm] + L-Lysine [cytoplasm] | several | 3.6.3.21 | fig|222.467.peg.1997 and fig|222.467.peg.3439 and fig|222.467.peg.3438 | -
LYSt3pp: L-lysine transport out via proton antiport (cytoplasm to periplasm) | H+ [periplasm] + L-Lysine [cytoplasm] -> H+ [cytoplasm] + L-Lysine [periplasm] | several | - | fig|222.467.peg.3085 or fig|222.467.peg.4468 or fig|222.467.peg.4956 or fig|222.467.peg.4990 or fig|222.467.peg.5025 or fig|222.467.peg.5789 or fig|222.467.peg.7554 or fig|222.467.peg.2235 or fig|222.467.peg.2772 or fig|222.467.peg.4314 or fig|222.467.peg.4386 or fig|222.467.peg.4386 | -
LYSt2pp: L-lysine transport in via proton symport (periplasm) | H+ [periplasm] + L-Lysine [periplasm] -> H+ [cytoplasm] + L-Lysine [cytoplasm] | several | - | fig|222.467.peg.638 or fig|222.467.peg.1227 | -
SPMDabcpp: Spermidine transport via ABC system (periplasm) | ATP [cytoplasm] + Spermidine [periplasm] + H2O [cytoplasm] -> H+ [cytoplasm] + ADP [cytoplasm] + Phosphate [cytoplasm] + Spermidine [cytoplasm] | several | 3.6.3.31 | (fig|222.467.peg.7092 and fig|222.467.peg.7095 and fig|222.467.peg.3053 and fig|222.467.peg.7094) or fig|222.467.peg.3056 | -
SPMDt3pp: Spermidine transport out via proton antiport (periplasm) | H+ [periplasm] + Spermidine [cytoplasm] -> H+ [cytoplasm] + Spermidine [periplasm] | several | - | fig|222.467.peg.6227 | -
URAt2pp: Uracil transport in via proton symport (periplasm) | H+ [periplasm] + Uracil [periplasm] -> H+ [cytoplasm] + Uracil [cytoplasm] | several | - | fig|222.467.peg.3125 or fig|222.467.peg.3125 | -
URAtpp: Uracil export via facillitated diffusion (periplasm) | Uracil [cytoplasm] -> Uracil [periplasm] | several | - | - | -
GTHRDabcpp: Reduced glutathione via ABC system (periplasm) | ATP [cytoplasm] + H2O [cytoplasm] + Reduced glutathione [periplasm] -> H+ [cytoplasm] + Reduced glutathione [cytoplasm] + ADP [cytoplasm] + Phosphate [cytoplasm] | several | - | fig|222.467.peg.6615 and fig|222.467.peg.6614 and (fig|222.467.peg.6609 or fig|222.467.peg.6610 or fig|222.467.peg.6610 or fig|222.467.peg.238) and fig|222.467.peg.6612 | -
GTHRDabc2pp: Glutathione export via ABC system (cytoplasm to periplasm) | Reduced glutathione [cytoplasm] + ATP [cytoplasm] + H2O [cytoplasm] -> H+ [cytoplasm] + ADP [cytoplasm] + Phosphate [cytoplasm] + Reduced glutathione [periplasm] | several | - | fig|222.467.peg.4417 and (fig|222.467.peg.4418 or fig|222.467.peg.4419) | -
GLYt2pp: Glycine transport in via proton symport (periplasm) | H+ [periplasm] + Glycine [periplasm] -> H+ [cytoplasm] + Glycine [cytoplasm] | several | - | fig|222.467.peg.6418 | -
GLYtpp: Glycine transport via facillitated diffusion | Glycine [cytoplasm] <-> Glycine [periplasm] | several | - | fig|222.467.peg.1946 | -
INSt3pp: Inosine transport out via proton antiport (perisplasm) | H+ [periplasm] + Inosine [cytoplasm] -> H+ [cytoplasm] + Inosine [periplasm] | several | - | fig|222.467.peg.158 | -
INSt2pp: Inosine transport in via proton symport (periplasm) | H+ [periplasm] + Inosine [periplasm] -> H+ [cytoplasm] + Inosine [cytoplasm] | several | - | fig|222.467.peg.4897 and fig|222.467.peg.4900 | -